AGORA2 Lactobacillus plantarum subsp plantarum NC8: Tryptophan metabolism
Organism: Lactobacillus plantarum subsp plantarum NC8
12 reactions and 14 genes.
Reactions are grouped by the subsystem they have in other AGORA2 strains.

1. Acetyl Coenzyme A C-Acetyltransferase, EC 2.3.1.9
   2 Acetyl-CoA <-> Acetoacetyl-CoA + CoA  (cytoplasm)

2. anthranilate synthase, EC 4.1.3.27
   chorismate + L-glutamine -> anthranilate + L-glutamate + H+ + Pyruvate  (cytoplasm)
   Genes: 1036177.3.1987_1.peg or 1036177.3.1988_2.peg

3. anthranilate phosphoribosyltransferase, EC 2.4.2.18
   anthranilate + 5-Phospho-alpha-D-ribose 1-diphosphate -> Diphosphate + N-(5-Phospho-D-ribosyl)anthranilate  (cytoplasm)
   Genes: 1036177.3.1989_5.peg

4. phosphoribosylanthranilate isomerase, EC 5.3.1.24
   N-(5-Phospho-D-ribosyl)anthranilate <-> 1-(2-Carboxyphenylamino)-1-deoxy-D-ribulose 5-phosphate  (cytoplasm)
   Genes: 1036177.3.1991_6.peg

5. indole-3-glycerol-phosphate synthase, EC 4.1.1.48
   1-(2-Carboxyphenylamino)-1-deoxy-D-ribulose 5-phosphate + H+ -> C-(3-Indolyl)-glycerol 3-phosphate + CO2 + H2O  (cytoplasm)
   Genes: 1036177.3.1990_9.peg

6. tryptophan synthase (indoleglycerol phosphate), EC 4.2.1.20
   C-(3-Indolyl)-glycerol 3-phosphate + L-serine -> Glyceraldehyde 3-phosphate + H2O + L-tryptophan  (cytoplasm)
   Genes: 1036177.3.1992_11.peg or 1036177.3.1993_10.peg

7. (1S,2R)-1-C-(indol-3-yl)glycerol 3-phosphate, EC 4.2.1.20
   C-(3-Indolyl)-glycerol 3-phosphate <-> Glyceraldehyde 3-phosphate + Indole  (cytoplasm)
   Genes: NC8_RS09750 and NC8_RS09755

8. tryptophan synthase (indole), EC 4.2.1.122, 4.2.1.20
   Indole + L-serine -> H2O + L-tryptophan  (cytoplasm)
   Genes: NC8_RS09750 and NC8_RS09755

9. anthranilate synthase 2, EC 4.1.3.27
   chorismate + Ammonium -> anthranilate + H2O + H+ + Pyruvate  (cytoplasm)
   Genes: NC8_RS09725 and unknown gene

10. 5-(2-Formylethyl)-4,6-dihydroxypicolinate: NADP+ Oxidoreductase
   5-(beta-Formylethyl)-4,6-dihydroxypicolinate + H2O + NADP+ <-> 5-(beta-Carboxyethyl)-4,6-dihydroxypicolinate + 2 H+ + NADPH  (cytoplasm)
   Genes: C7M33_RS01970 or NC8_RS13495

11. 5-(2-Formylethyl)-4,6-dihydroxypicolinate: NAD+ Oxidoreductase
   5-(beta-Formylethyl)-4,6-dihydroxypicolinate + H2O + NAD+ <-> 5-(beta-Carboxyethyl)-4,6-dihydroxypicolinate + 2 H+ + NADH  (cytoplasm)
   Genes: C7M33_RS01970 or NC8_RS13495

12. Catalase, EC 1.11.1.6
   2 3-hydroxyanthranilate + 4 O2 -> Cinnavalininate + 2 Hydrogen peroxide + 4 H+ + 2 superoxide  (cytoplasm)
   Genes: NC8_RS02385 or WP_003643583.1

Genes: 1036177.3.1989_5.peg, 1036177.3.1987_1.peg, 1036177.3.1988_2.peg, NC8_RS09725, C7M33_RS01970, NC8_RS13495, NC8_RS02385, WP_003643583.1, 1036177.3.1990_9.peg, 1036177.3.1991_6.peg, 1036177.3.1992_11.peg, 1036177.3.1993_10.peg, NC8_RS09750, NC8_RS09755